Pathway: Protein processing in endoplasmic reticulum - Mesorhizobium sp. WSM4906
KEGG pathway mewm04141
Organism: Mesorhizobium sp. WSM4906 (Prokaryotes > Bacteria > Alphaproteobacteria > Mesorhizobium)
Genes are placed on KEGG's reference pathway by orthology. The organism may not use every step.
Only part of this genome's gene assignments is listed here.
Class: Genetic Information Processing > Folding, sorting and degradation

## Genes
htpG (QAZ22_25495): molecular chaperone HtpG [K04079]
QAZ22_25455: Hsp20/alpha crystallin family protein [K13993]
